A KEGG organism pathway
Organism: Lachnoclostridium phytofermentans (Prokaryotes > Bacteria > Clostridia > Lachnoclostridium) (part 2 of 2)
Projected from a reference pathway through KEGG orthologs, so not all of it need apply to this organism.

## Further reactions
Oxaloacetate <=> Phosphoenolpyruvate. ATP + Oxaloacetate <=> ADP + Phosphoenolpyruvate + CO2 (R00341, EC 4.1.1.49). Catalysed by phosphoenolpyruvate carboxykinase (ATP): Cphy_3853.
Phosphoenolpyruvate + Glycerone <=> Pyruvate + Glycerone phosphate (R01012, EC 2.7.1.121). Catalysed by phosphoenolpyruvate---glycerone phosphotransferase subunit DhaK: Cphy_1262.
Pyruvate <=> Phosphoenolpyruvate. ATP + Pyruvate <=> ADP + Phosphoenolpyruvate (R00200, EC 2.7.1.40). Catalysed by pyruvate kinase: Cphy_0741, Cphy_2900.
Pyruvate <=> Acetyl-CoA. Pyruvate + CoA + NAD+ <=> Acetyl-CoA + CO2 + NADH + H+ (R00209, EC 1.2.1.104). Catalysed by dihydrolipoyl dehydrogenase: Cphy_1543.
Pyruvate <=> Acetyl-CoA. 2 Reduced ferredoxin + Acetyl-CoA + CO2 + 2 H+ <=> 2 Oxidized ferredoxin + Pyruvate + CoA (R01196, EC 1.2.7.1, 1.2.7.11). Catalysed by 2-oxoglutarate/2-oxoacid ferredoxin oxidoreductase subunit alpha: Cphy_3123; 2-oxoglutarate/2-oxoacid ferredoxin oxidoreductase subunit beta: Cphy_3122; pyruvate-ferredoxin/flavodoxin oxidoreductase: Cphy_0603, Cphy_3558.
Dopamine <=> 3,4-Dihydroxyphenylacetaldehyde. Dopamine + H2O + Oxygen <=> 3,4-Dihydroxyphenylacetaldehyde + Ammonia + Hydrogen peroxide (R04300, EC 1.4.3.4). Catalysed by monoamine oxidase: Cphy_2915.
L-Tyrosine <=> 3-(4-Hydroxyphenyl)pyruvate. L-Tyrosine + 2-Oxoglutarate <=> 3-(4-Hydroxyphenyl)pyruvate + L-Glutamate (R00734, EC 2.6.1.1, 2.6.1.9). Catalysed by histidinol-phosphate aminotransferase: Cphy_3529; aspartate aminotransferase: Cphy_3530.
Dimethylallyl diphosphate <=> tRNA containing 6-isopentenyladenosine. Dimethylallyl diphosphate + tRNA adenine <=> Diphosphate + tRNA containing 6-isopentenyladenosine (R01122, EC 2.5.1.75). Catalysed by tRNA dimethylallyltransferase: Cphy_2379.
Dimethylallyl diphosphate <=> 1-Hydroxy-2-methyl-2-butenyl 4-diphosphate. Dimethylallyl diphosphate + 2 Oxidized ferredoxin + H2O <=> 1-Hydroxy-2-methyl-2-butenyl 4-diphosphate + 2 Reduced ferredoxin + 2 H+ (R08210, EC 1.17.7.4). Catalysed by 4-hydroxy-3-methylbut-2-en-1-yl diphosphate reductase: Cphy_2449.
2-Oxoglutarate <=> Succinyl-CoA. 2 Reduced ferredoxin + Succinyl-CoA + CO2 + 2 H+ <=> 2 Oxidized ferredoxin + 2-Oxoglutarate + CoA (R01197, EC 1.2.7.11, 1.2.7.3). Catalysed by 2-oxoglutarate/2-oxoacid ferredoxin oxidoreductase subunit alpha: Cphy_3123; 2-oxoglutarate/2-oxoacid ferredoxin oxidoreductase subunit beta: Cphy_3122.
2-Oxoglutarate <=> Succinyl-CoA. 2-Oxoglutarate + CoA + NAD+ <=> Succinyl-CoA + CO2 + NADH + H+ (R08549, EC 1.2.1.105). Catalysed by dihydrolipoyl dehydrogenase: Cphy_1543.
L-Glutamate <=> 2-Oxoglutarate. 2 L-Glutamate + NADP+ <=> L-Glutamine + 2-Oxoglutarate + NADPH + H+ (R00114, EC 1.4.1.13). Catalysed by glutamate synthase (NADPH) small chain: Cphy_2934, Cphy_3412.
L-Glutamate <=> L-Glutamyl 5-phosphate. ATP + L-Glutamate <=> ADP + L-Glutamyl 5-phosphate (R00239, EC 2.7.2.11). Catalysed by glutamate 5-kinase: Cphy_2603.
L-Glutamate <=> N-Acetyl-L-glutamate. Acetyl-CoA + L-Glutamate <=> CoA + N-Acetyl-L-glutamate (R00259, EC 2.3.1.1). Catalysed by glutamate N-acetyltransferase / amino-acid N-acetyltransferase: Cphy_1949.
N-Acetyl-L-glutamate <=> N-Acetyl-L-glutamate 5-phosphate. ATP + N-Acetyl-L-glutamate <=> ADP + N-Acetyl-L-glutamate 5-phosphate (R02649, EC 2.7.2.8). Catalysed by acetylglutamate kinase: Cphy_1950.
3-Phospho-D-glycerate <=> 3-Phospho-D-glyceroyl phosphate. ATP + 3-Phospho-D-glycerate <=> ADP + 3-Phospho-D-glyceroyl phosphate (R01512, EC 2.7.2.3). Catalysed by phosphoglycerate kinase: Cphy_2875.
3-Phospho-D-glycerate <=> 3-Phosphonooxypyruvate. 3-Phospho-D-glycerate + NAD+ <=> 3-Phosphonooxypyruvate + NADH + H+ (R01513, EC 1.1.1.95). Catalysed by D-3-phosphoglycerate dehydrogenase / 2-oxoglutarate reductase: Cphy_1465, Cphy_3382.
L-Serine <=> Pyruvate. L-Serine <=> Pyruvate + Ammonia (R00220, EC 4.3.1.17, 4.3.1.19). Catalysed by L-serine dehydratase: Cphy_1459, Cphy_1460, Cphy_3112; threonine dehydratase: Cphy_2441.
O-Phospho-L-serine <=> 3-Phosphonooxypyruvate. O-Phospho-L-serine + 2-Oxoglutarate <=> 3-Phosphonooxypyruvate + L-Glutamate (R04173, EC 2.6.1.52). Catalysed by phosphoserine aminotransferase: Cphy_3383.
L-Cystathionine <=> L-Homocysteine. L-Cystathionine + H2O <=> L-Homocysteine + Ammonia + Pyruvate (R01286, EC 4.4.1.13). Catalysed by cysteine-S-conjugate beta-lyase: Cphy_1227; cysteine-S-conjugate beta-lyase: Cphy_0455.
L-Homocysteine <=> L-Methionine. 5-Methyltetrahydrofolate + L-Homocysteine <=> Tetrahydrofolate + L-Methionine (R00946, EC 2.1.1.13). Catalysed by 5-methyltetrahydrofolate--homocysteine methyltransferase: Cphy_3258.
2-(2'-Methylthio)ethylmalic acid <=> 3-(2'-Methylthio)ethylmalic acid (R08620, EC 4.2.1.170). Catalysed by 3-isopropylmalate/(R)-2-methylmalate dehydratase large subunit: Cphy_3356.
2-Oxo-5-methylthiopentanoic acid <=> Homomethionine. 2-Oxo-5-methylthiopentanoic acid + L-Amino acid <=> Homomethionine + 2-Oxo acid (R08622, EC 2.6.1.-). Catalysed by branched-chain amino acid aminotransferase: Cphy_0537.
D-Glycerate <=> 2-Phospho-D-glycerate. D-Glycerate + ATP <=> 2-Phospho-D-glycerate + ADP (R08572, EC 2.7.1.165). Catalysed by glycerate 2-kinase: Cphy_2103.
2-Phospho-D-glycerate <=> Phosphoenolpyruvate. 2-Phospho-D-glycerate <=> Phosphoenolpyruvate + H2O (R00658, EC 4.2.1.11). Catalysed by enolase 1/2/3: Cphy_3001.
2-Phospho-D-glycerate <=> 3-Phospho-D-glycerate (R01518, EC 5.4.2.11, 5.4.2.12). Catalysed by 2,3-bisphosphoglycerate-dependent phosphoglycerate mutase: Cphy_2651, Cphy_3303; 2,3-bisphosphoglycerate-independent phosphoglycerate mutase: Cphy_2868.
Ammonia <=> Carbamoyl phosphate. ATP + Ammonia + HCO3- <=> ADP + Carbamoyl phosphate + H2O (R00150, EC 2.7.2.2). Catalysed by carbamate kinase: Cphy_3101.
Ammonia <=> L-Glutamine. L-Glutamine + H2O <=> L-Glutamate + Ammonia (R00256, EC 6.3.5.5). Catalysed by carbamoyl-phosphate synthase large subunit: Cphy_0541; carbamoyl-phosphate synthase small subunit: Cphy_0540.
L-Proline <=> (S)-1-Pyrroline-5-carboxylate. L-Proline + NAD+ <=> (S)-1-Pyrroline-5-carboxylate + NADH + H+ (R01248, EC 1.5.1.2). Catalysed by pyrroline-5-carboxylate reductase: Cphy_2914, Cphy_3151.
L-Proline <=> (S)-1-Pyrroline-5-carboxylate. L-Proline + NADP+ <=> (S)-1-Pyrroline-5-carboxylate + NADPH + H+ (R01251, EC 1.5.1.2). Catalysed by pyrroline-5-carboxylate reductase: Cphy_2914, Cphy_3151.
ATP + Glycerol <=> ADP + sn-Glycerol 3-phosphate (R00847, EC 2.7.1.30). Catalysed by glycerol kinase: Cphy_0041.
Links D-Glyceraldehyde and D-Glycerate. D-Glyceraldehyde + NAD+ + H2O <=> D-Glycerate + NADH + H+ (R01752, EC 1.2.1.3). Catalysed by aldehyde dehydrogenase (NAD+): Cphy_0958, Cphy_3041.
CDP-diacylglycerol <=> Phosphatidylserine. CDP-diacylglycerol + L-Serine <=> CMP + Phosphatidylserine (R01800, EC 2.7.8.8). Catalysed by CDP-diacylglycerol---serine O-phosphatidyltransferase: Cphy_1960.
Phosphatidylserine <=> Phosphatidylethanolamine. Phosphatidylserine <=> Phosphatidylethanolamine + CO2 (R02055, EC 4.1.1.65). Catalysed by phosphatidylserine decarboxylase: Cphy_1961.
Phosphatidate <=> CDP-diacylglycerol. CTP + Phosphatidate <=> Diphosphate + CDP-diacylglycerol (R01799, EC 2.7.7.41). Catalysed by phosphatidate cytidylyltransferase: Cphy_2623.
Phosphatidate <=> 1-Acyl-sn-glycerol 3-phosphate. Phosphatidate + CoA <=> 1-Acyl-sn-glycerol 3-phosphate + Acyl-CoA (R02241, EC 2.3.1.51). Catalysed by 1-acyl-sn-glycerol-3-phosphate acyltransferase: Cphy_0233, Cphy_1941, Cphy_3787.
L-Glutamate 5-semialdehyde <=> L-Glutamyl 5-phosphate. L-Glutamate 5-semialdehyde + Orthophosphate + NADP+ <=> L-Glutamyl 5-phosphate + NADPH + H+ (R03313, EC 1.2.1.41). Catalysed by glutamate-5-semialdehyde dehydrogenase: Cphy_2600.
N-Acetyl-L-glutamate 5-semialdehyde <=> N-Acetyl-L-glutamate 5-phosphate. N-Acetyl-L-glutamate 5-semialdehyde + Orthophosphate + NADP+ <=> N-Acetyl-L-glutamate 5-phosphate + NADPH + H+ (R03443, EC 1.2.1.38). Catalysed by N-acetyl-gamma-glutamyl-phosphate reductase: Cphy_1948.
S-Adenosylmethioninamine + Putrescine <=> Spermidine. S-Adenosylmethioninamine + Putrescine <=> 5'-Methylthioadenosine + Spermidine (R01920, EC 2.5.1.16). Catalysed by spermidine synthase: Cphy_3054.
sn-Glycerol 3-phosphate <=> Glycerone phosphate. sn-Glycerol 3-phosphate + NAD+ <=> Glycerone phosphate + NADH + H+ (R00842, EC 1.1.1.94). Catalysed by glycerol-3-phosphate dehydrogenase (NAD(P)+): Cphy_2388, Cphy_3205.
sn-Glycerol 3-phosphate <=> Glycerone phosphate. sn-Glycerol 3-phosphate + NADP+ <=> Glycerone phosphate + NADPH + H+ (R00844, EC 1.1.1.94). Catalysed by glycerol-3-phosphate dehydrogenase (NAD(P)+): Cphy_2388, Cphy_3205.
sn-Glycerol 3-phosphate <=> Glycerone phosphate. sn-Glycerol 3-phosphate + FAD <=> Glycerone phosphate + FADH2 (R00848, EC 1.1.5.3). Catalysed by glycerol-3-phosphate dehydrogenase: Cphy_0320, Cphy_3394.
sn-Glycerol 3-phosphate <=> 1-Acyl-sn-glycerol 3-phosphate. Acyl phosphate + sn-Glycerol 3-phosphate <=> 1-Acyl-sn-glycerol 3-phosphate + Orthophosphate (R12241, EC 2.3.1.275). Catalysed by acyl phosphate:glycerol-3-phosphate acyltransferase: Cphy_1893, Cphy_2389.
D-Ribulose 5-phosphate <=> D-Xylulose 5-phosphate (R01529, EC 5.1.3.1). Catalysed by ribulose-phosphate 3-epimerase: Cphy_2484.
D-Fructose 6-phosphate <=> D-Fructose 1,6-bisphosphate. ATP + D-Fructose 6-phosphate <=> ADP + D-Fructose 1,6-bisphosphate (R00756, EC 2.7.1.11). Catalysed by 6-phosphofructokinase 1: Cphy_0336; ATP-dependent phosphofructokinase / diphosphate-dependent phosphofructokinase: Cphy_3345.
D-Fructose 1,6-bisphosphate <=> Glycerone phosphate + D-Glyceraldehyde 3-phosphate (R01068, EC 4.1.2.13). Catalysed by fructose-bisphosphate aldolase, class II: Cphy_3683.
D-Glyceraldehyde 3-phosphate <=> Glycerone phosphate (R01015, EC 5.3.1.1). Catalysed by triosephosphate isomerase (TIM): Cphy_2874.
D-Glyceraldehyde 3-phosphate <=> 3-Phospho-D-glyceroyl phosphate. D-Glyceraldehyde 3-phosphate + Orthophosphate + NAD+ <=> 3-Phospho-D-glyceroyl phosphate + NADH + H+ (R01061, EC 1.2.1.12). Catalysed by glyceraldehyde 3-phosphate dehydrogenase (phosphorylating): Cphy_2229, Cphy_2876.
D-Glyceraldehyde 3-phosphate + D-Fructose 6-phosphate <=> D-Erythrose 4-phosphate + D-Xylulose 5-phosphate. D-Fructose 6-phosphate + D-Glyceraldehyde 3-phosphate <=> D-Erythrose 4-phosphate + D-Xylulose 5-phosphate (R01067, EC 2.2.1.1). Catalysed by transketolase: Cphy_0014.
D-Glyceraldehyde 3-phosphate + Sedoheptulose 7-phosphate <=> D-Xylulose 5-phosphate + D-Ribose 5-phosphate. Sedoheptulose 7-phosphate + D-Glyceraldehyde 3-phosphate <=> D-Ribose 5-phosphate + D-Xylulose 5-phosphate (R01641, EC 2.2.1.1). Catalysed by transketolase: Cphy_0014.
D-Ribose 5-phosphate <=> 5-Phospho-alpha-D-ribose 1-diphosphate. ATP + D-Ribose 5-phosphate <=> AMP + 5-Phospho-alpha-D-ribose 1-diphosphate (R01049, EC 2.7.6.1). Catalysed by ribose-phosphate pyrophosphokinase: Cphy_0104, Cphy_2395.
D-Ribose 5-phosphate <=> D-Ribulose 5-phosphate (R01056, EC 5.3.1.6). Catalysed by ribose 5-phosphate isomerase B: Cphy_3745.
D-Glyceraldehyde 3-phosphate + Sedoheptulose 7-phosphate <=> D-Erythrose 4-phosphate + D-Fructose 6-phosphate. Sedoheptulose 7-phosphate + D-Glyceraldehyde 3-phosphate <=> D-Erythrose 4-phosphate + D-Fructose 6-phosphate (R08575, EC 2.2.1.2). Catalysed by transaldolase: Cphy_0013.
D-Fructose 6-phosphate <=> D-Fructose 1,6-bisphosphate. Diphosphate + D-Fructose 6-phosphate <=> Orthophosphate + D-Fructose 1,6-bisphosphate (R00764, EC 2.7.1.90). Catalysed by ATP-dependent phosphofructokinase / diphosphate-dependent phosphofructokinase: Cphy_3345.
2-Oxoadipate <=> Glutaryl-CoA. 2-Oxoadipate + CoA + NAD+ <=> Glutaryl-CoA + CO2 + NADH + H+ (R01933, EC 1.2.1.-). Catalysed by dihydrolipoyl dehydrogenase: Cphy_1543.
Indole <=> L-Tryptophan. L-Serine + Indole <=> L-Tryptophan + H2O (R00674, EC 4.2.1.20). Catalysed by tryptophan synthase alpha chain: Cphy_3842; tryptophan synthase beta chain: Cphy_3843; tryptophan synthase beta chain: Cphy_3172.
meso-2,6-Diaminoheptanedioate <=> L-2-Amino-6-oxoheptanedioate. meso-2,6-Diaminoheptanedioate + NADP+ + H2O <=> L-2-Amino-6-oxoheptanedioate + Ammonia + NADPH + H+ (R02755, EC 1.4.1.16). Catalysed by diaminopimelate dehydrogenase: Cphy_2659.
L-Arginine <=> Agmatine. L-Arginine <=> Agmatine + CO2 (R00566, EC 4.1.1.19). Catalysed by arginine decarboxylase: Cphy_3055.
Agmatine <=> Putrescine. Agmatine + H2O <=> Putrescine + Urea (R01157, EC 3.5.3.11). Catalysed by agmatinase: Cphy_3053.
Agmatine <=> N1-[(S)-3-amino-3-carboxypropyl]agmatine. N1-[(S)-3-amino-3-carboxypropyl]agmatine + NADP+ + H2O <=> Agmatine + L-Aspartate 4-semialdehyde + NADPH + H+ (R13291, EC 1.5.1.55). Catalysed by carboxyaminopropylagmatine dehydrogenase: Cphy_3052.
N1-[(S)-3-amino-3-carboxypropyl]agmatine <=> N1-(3-Aminopropyl)agmatine. N1-[(S)-3-amino-3-carboxypropyl]agmatine <=> N1-(3-Aminopropyl)agmatine + CO2 (R13284, EC 4.1.1.127). Catalysed by carboxyaminopropylagmatine decarboxylase: Cphy_3051.
Prephenate <=> 3-(4-Hydroxyphenyl)pyruvate. Prephenate + NAD+ <=> 3-(4-Hydroxyphenyl)pyruvate + CO2 + NADH + H+ (R01728, EC 1.3.1.12). Catalysed by prephenate dehydrogenase: Cphy_2539.
Isocitrate <=> 2-Oxoglutarate. Isocitrate + NAD+ <=> 2-Oxoglutarate + CO2 + NADH + H+ (R00709, EC 1.1.1.41). Catalysed by isocitrate dehydrogenase (NAD+): Cphy_3096.
(S)-Malate <=> Fumarate. (S)-Malate <=> Fumarate + H2O (R01082, EC 4.2.1.2). Catalysed by fumarate hydratase subunit alpha: Cphy_0007; fumarate hydratase subunit beta: Cphy_0008.
D-Glucose 1-phosphate <=> alpha-D-Glucose 6-phosphate (R00959, EC 5.4.2.2). Catalysed by phosphoglucomutase: Cphy_2261.
alpha-D-Glucose 6-phosphate <=> beta-D-Glucose 6-phosphate (R02739, EC 5.3.1.9). Catalysed by glucose-6-phosphate isomerase: Cphy_0419.
D-Glucono-1,5-lactone 6-phosphate <=> 6-Phospho-D-gluconate. D-Glucono-1,5-lactone 6-phosphate + H2O <=> 6-Phospho-D-gluconate (R02035, EC 3.1.1.31). Catalysed by 6-phosphogluconolactonase: Cphy_1704, Cphy_1746.
alpha-D-Glucose 6-phosphate <=> beta-D-Fructose 6-phosphate (R02740, EC 5.3.1.9). Catalysed by glucose-6-phosphate isomerase: Cphy_0419.
alpha-D-Glucose 6-phosphate <=> D-Fructose 6-phosphate (R13199, EC 5.3.1.9). Catalysed by glucose-6-phosphate isomerase: Cphy_0419.
D-Glucose 1-phosphate <=> D-Glucose 6-phosphate (R08639, EC 5.4.2.2). Catalysed by phosphoglucomutase: Cphy_2261.
D-Glucose 6-phosphate <=> D-Glucose. ATP + D-Glucose <=> ADP + D-Glucose 6-phosphate (R00299, EC 2.7.1.2). Catalysed by glucokinase: Cphy_0329.
D-Glucose 6-phosphate <=> D-Fructose 6-phosphate (R00771, EC 5.3.1.9). Catalysed by glucose-6-phosphate isomerase: Cphy_0419.
Starch <=> D-Glucose 1-phosphate. Starch + Orthophosphate <=> Amylose + D-Glucose 1-phosphate (R02111, EC 2.4.1.1). Catalysed by glycogen phosphorylase: Cphy_2348; 4-alpha-glucanotransferase: Cphy_2349; pullulanase: Cphy_2304, Cphy_2331.
Starch <=> Maltose + Dextrin. Starch <=> Dextrin + Maltose (R02112, EC 3.2.1.1, 3.2.1.133). Catalysed by alpha-amylase: Cphy_2344; cyclomaltodextrinase / maltogenic alpha-amylase / neopullulanase: Cphy_2350.
Maltodextrin <=> Maltose. Maltodextrin + H2O <=> Maltose (R11262, EC 3.2.1.1, 3.2.1.133). Catalysed by alpha-amylase: Cphy_2344; cyclomaltodextrinase / maltogenic alpha-amylase / neopullulanase: Cphy_2350.
L-Homoserine <=> O-Succinyl-L-homoserine. Succinyl-CoA + L-Homoserine <=> CoA + O-Succinyl-L-homoserine (R01777, EC 2.3.1.46). Catalysed by homoserine O-succinyltransferase/O-acetyltransferase: Cphy_2925.
L-Threonine <=> Glycine. L-Threonine <=> Glycine + Acetaldehyde (R00751, EC 4.1.2.48). Catalysed by threonine aldolase: Cphy_2181.
L-Threonine <=> 2-Oxobutanoate. L-Threonine <=> 2-Oxobutanoate + Ammonia (R00996, EC 4.3.1.19). Catalysed by threonine dehydratase: Cphy_2441.
Aminofructose 6-phosphate <=> Iminoerythrose 4-phosphate. Aminofructose 6-phosphate + D-Ribose 5-phosphate <=> Iminoerythrose 4-phosphate + Sedoheptulose 7-phosphate (R06590, EC 2.2.1.1). Catalysed by transketolase: Cphy_0014.
AMP <=> ADP. ATP + AMP <=> 2 ADP (R00127, EC 2.7.4.3). Catalysed by adenylate kinase: Cphy_3646.
IMP <=> 1-(5'-Phosphoribosyl)-5-formamido-4-imidazolecarboxamide. IMP + H2O <=> 1-(5'-Phosphoribosyl)-5-formamido-4-imidazolecarboxamide (R01127, EC 3.5.4.10). Catalysed by phosphoribosylaminoimidazolecarboxamide formyltransferase / IMP cyclohydrolase: Cphy_0643.
IMP <=> Xanthosine 5'-phosphate. IMP + NAD+ + H2O <=> Xanthosine 5'-phosphate + NADH + H+ (R01130, EC 1.1.1.205). Catalysed by IMP dehydrogenase: Cphy_3287.
Xanthosine 5'-phosphate <=> Xanthine. Xanthosine 5'-phosphate + Diphosphate <=> Xanthine + 5-Phospho-alpha-D-ribose 1-diphosphate (R02142, EC 2.4.2.22, 2.4.2.8). Catalysed by hypoxanthine phosphoribosyltransferase: Cphy_0140; xanthine phosphoribosyltransferase: Cphy_3381.
Xanthosine 5'-phosphate <=> Xanthosine. Xanthosine 5'-phosphate + H2O <=> Xanthosine + Orthophosphate (R02719, EC 3.1.3.5). Catalysed by 5'-nucleotidase: Cphy_1981; 2',3'-cyclic-nucleotide 2'-phosphodiesterase / 3'-nucleotidase / 5'-nucleotidase: Cphy_3434; 5'-nucleotidase / UDP-sugar diphosphatase: Cphy_1253.
Xanthosine <=> Xanthine. Xanthosine + Orthophosphate <=> Xanthine + alpha-D-Ribose 1-phosphate (R02297, EC 2.4.2.1). Catalysed by purine-nucleoside phosphorylase: Cphy_0606, Cphy_2032; purine-nucleoside phosphorylase: Cphy_0752.
L-Asparagine <=> L-Aspartate. ATP + L-Aspartate + Ammonia <=> AMP + Diphosphate + L-Asparagine (R00483, EC 6.3.1.1). Catalysed by aspartate--ammonia ligase: Cphy_3449.
L-Asparagine <=> L-Aspartate. L-Asparagine + H2O <=> L-Aspartate + Ammonia (R00485, EC 3.5.1.1). Catalysed by L-asparaginase: Cphy_3413.
Sulfate <=> Adenylyl sulfate. ATP + Sulfate <=> Diphosphate + Adenylyl sulfate (R00529, EC 2.7.7.4). Catalysed by sulfate adenylyltransferase subunit 1: Cphy_1833; sulfate adenylyltransferase subunit 2: Cphy_1832.
L-Asparagine <=> L-Aspartate. ATP + L-Aspartate + L-Glutamine + H2O <=> AMP + Diphosphate + L-Asparagine + L-Glutamate (R00578, EC 6.3.5.4). Catalysed by asparagine synthase (glutamine-hydrolysing): Cphy_2936.
(S)-Lactate <=> Pyruvate. (S)-Lactate + NAD+ <=> Pyruvate + NADH + H+ (R00703, EC 1.1.1.27). Catalysed by L-lactate dehydrogenase: Cphy_1117, Cphy_1232.
Ethanol <=> Acetaldehyde. Ethanol + NAD+ <=> Acetaldehyde + NADH + H+ (R00754, EC 1.1.1.1). Catalysed by acetaldehyde dehydrogenase / alcohol dehydrogenase: Cphy_3925.
5-Phosphoribosylamine <=> 5-Phospho-alpha-D-ribose 1-diphosphate. 5-Phosphoribosylamine + Diphosphate + L-Glutamate <=> L-Glutamine + 5-Phospho-alpha-D-ribose 1-diphosphate + H2O (R01072, EC 2.4.2.14). Catalysed by amidophosphoribosyltransferase: Cphy_0318, Cphy_3044.
L-Leucine <=> 4-Methyl-2-oxopentanoate. L-Leucine + 2-Oxoglutarate <=> 4-Methyl-2-oxopentanoate + L-Glutamate (R01090, EC 2.6.1.42). Catalysed by branched-chain amino acid aminotransferase: Cphy_0537.
Butanoyl-CoA <=> Crotonoyl-CoA. Butanoyl-CoA + NAD+ <=> Crotonoyl-CoA + NADH + H+ (R01171, EC 1.3.1.44). Catalysed by enoyl-[acyl-carrier protein] reductase / trans-2-enoyl-CoA reductase (NAD+): Cphy_1286.
alpha-D-Glucose <=> beta-D-Glucose (R01602, EC 5.1.3.3). Catalysed by aldose 1-epimerase: Cphy_0556, Cphy_2660.
beta-D-Glucose <=> beta-D-Glucose 6-phosphate. ATP + beta-D-Glucose <=> ADP + beta-D-Glucose 6-phosphate (R01600, EC 2.7.1.2). Catalysed by glucokinase: Cphy_0329.
Apo-[acyl-carrier protein] <=> Acyl-carrier protein. CoA + Apo-[acyl-carrier protein] <=> Adenosine 3',5'-bisphosphate + Acyl-carrier protein (R01625, EC 2.7.8.7). Catalysed by holo-[acyl-carrier protein] synthase: Cphy_0903.
alpha-D-Glucose <=> alpha-D-Glucose 6-phosphate. ATP + alpha-D-Glucose <=> ADP + alpha-D-Glucose 6-phosphate (R01786, EC 2.7.1.2). Catalysed by glucokinase: Cphy_0329.
N-Acetylornithine <=> N-Acetyl-L-glutamate 5-semialdehyde. N-Acetylornithine + 2-Oxoglutarate <=> N-Acetyl-L-glutamate 5-semialdehyde + L-Glutamate (R02283, EC 2.6.1.11). Catalysed by acetylornithine/N-succinyldiaminopimelate aminotransferase: Cphy_1951.
Bilirubin beta-diglucuronide <=> D-Urobilinogen. Bilirubin beta-diglucuronide + 2 H2O + 3 Reduced acceptor <=> D-Urobilinogen + 2 D-Glucuronate + 3 Acceptor (R04979, EC 3.2.1.31). Catalysed by beta-glucuronidase: Cphy_0530.
Prunasin <=> Mandelonitrile. Prunasin + H2O <=> Mandelonitrile + D-Glucose (R02558, EC 3.2.1.21). Catalysed by beta-glucosidase: Cphy_0220, Cphy_0662, Cphy_0699, Cphy_1596, Cphy_3009, Cphy_3329; beta-glucosidase: Cphy_1937.
Prunasin <=> Amygdalin. Prunasin + D-Glucose <=> Amygdalin + H2O (R02985, EC 3.2.1.21). Catalysed by beta-glucosidase: Cphy_0220, Cphy_0662, Cphy_0699, Cphy_1596, Cphy_3009, Cphy_3329; beta-glucosidase: Cphy_1937.
5-Phosphoribosylamine <=> 5'-Phosphoribosylglycinamide. ATP + 5-Phosphoribosylamine + Glycine <=> ADP + Orthophosphate + 5'-Phosphoribosylglycinamide (R04144, EC 6.3.4.13). Catalysed by phosphoribosylamine---glycine ligase: Cphy_3467.
5'-Phosphoribosylglycinamide <=> 5'-Phosphoribosyl-N-formylglycinamide. 10-Formyltetrahydrofolate + 5'-Phosphoribosylglycinamide <=> Tetrahydrofolate + 5'-Phosphoribosyl-N-formylglycinamide (R04325, EC 2.1.2.2). Catalysed by phosphoribosylglycinamide formyltransferase 1: Cphy_3468.
5'-Phosphoribosyl-N-formylglycinamide <=> 2-(Formamido)-N1-(5'-phosphoribosyl)acetamidine. ATP + 5'-Phosphoribosyl-N-formylglycinamide + L-Glutamine + H2O <=> ADP + Orthophosphate + 2-(Formamido)-N1-(5'-phosphoribosyl)acetamidine + L-Glutamate (R04463, EC 6.3.5.3). Catalysed by phosphoribosylformylglycinamidine synthase: Cphy_3350.
2-(Formamido)-N1-(5'-phosphoribosyl)acetamidine <=> Aminoimidazole ribotide. ATP + 2-(Formamido)-N1-(5'-phosphoribosyl)acetamidine <=> ADP + Orthophosphate + Aminoimidazole ribotide (R04208, EC 6.3.3.1). Catalysed by phosphoribosylformylglycinamidine cyclo-ligase: Cphy_3469.
5-Carboxyamino-1-(5-phospho-D-ribosyl)imidazole <=> 1-(5-Phospho-D-ribosyl)-5-amino-4-imidazolecarboxylate (R07405, EC 5.4.99.18). Catalysed by 5-(carboxyamino)imidazole ribonucleotide mutase: Cphy_3471.
1-(5-Phospho-D-ribosyl)-5-amino-4-imidazolecarboxylate <=> 1-(5'-Phosphoribosyl)-5-amino-4-(N-succinocarboxamide)-imidazole. ATP + 1-(5-Phospho-D-ribosyl)-5-amino-4-imidazolecarboxylate + L-Aspartate <=> ADP + Orthophosphate + 1-(5'-Phosphoribosyl)-5-amino-4-(N-succinocarboxamide)-imidazole (R04591, EC 6.3.2.6). Catalysed by phosphoribosylaminoimidazole-succinocarboxamide synthase: Cphy_3045.
1-(5'-Phosphoribosyl)-5-amino-4-(N-succinocarboxamide)-imidazole <=> 1-(5'-Phosphoribosyl)-5-amino-4-imidazolecarboxamide. 1-(5'-Phosphoribosyl)-5-amino-4-(N-succinocarboxamide)-imidazole <=> Fumarate + 1-(5'-Phosphoribosyl)-5-amino-4-imidazolecarboxamide (R04559, EC 4.3.2.2). Catalysed by adenylosuccinate lyase: Cphy_3043.
1-(5'-Phosphoribosyl)-5-amino-4-imidazolecarboxamide <=> 1-(5'-Phosphoribosyl)-5-formamido-4-imidazolecarboxamide. 10-Formyltetrahydrofolate + 1-(5'-Phosphoribosyl)-5-amino-4-imidazolecarboxamide <=> Tetrahydrofolate + 1-(5'-Phosphoribosyl)-5-formamido-4-imidazolecarboxamide (R04560, EC 2.1.2.3). Catalysed by phosphoribosylaminoimidazolecarboxamide formyltransferase / IMP cyclohydrolase: Cphy_0643.
D-Fructose <=> D-Fructose 6-phosphate. ATP + D-Fructose <=> ADP + D-Fructose 6-phosphate (R00760, EC 2.7.1.4). Catalysed by fructokinase: Cphy_1578.
Sucrose <=> D-Fructose. Sucrose + H2O <=> D-Fructose + D-Glucose (R00801, EC 3.2.1.20). Catalysed by alpha-glucosidase: Cphy_2341, Cphy_3785.
Enzyme N6-(dihydrolipoyl)lysine + NAD+ <=> Enzyme N6-(lipoyl)lysine + NADH + H+ (R07618, EC 1.8.1.4). Catalysed by dihydrolipoyl dehydrogenase: Cphy_1543.

## Other genes on the map
Cphy_0651: pyruvate, phosphate dikinase [K01006; EC 2.7.9.1]
Cphy_2447: fatty acid/phospholipid synthesis protein PlsX [K03621; EC 2.3.1.274]

Name of this pathway: Biosynthesis of secondary metabolites - Lachnoclostridium phytofermentans
KEGG pathway cpy01110

## Modules complete in this genome
Lysine biosynthesis, DAP aminotransferase pathway, aspartate => lysine (M00527)
Valine/isoleucine biosynthesis, pyruvate => valine / 2-oxobutanoate => isoleucine (M00019)
Cysteine biosynthesis, serine => cysteine (M00021)
Tryptophan biosynthesis, chorismate => tryptophan (M00023)
Histidine biosynthesis, PRPP => histidine (M00026)
Leucine biosynthesis, 2-oxoisovalerate => 2-oxoisocaproate (M00432)
dTDP-L-Rha biosynthesis, Glc-1P => dTDP-L-Rha (M00793)

## Related pathways
Glycolysis / Gluconeogenesis; Citrate cycle (TCA cycle); Pentose phosphate pathway; Ascorbate and aldarate metabolism; Arginine biosynthesis; Purine metabolism; Alanine, aspartate and glutamate metabolism; Glycine, serine and threonine metabolism; Monobactam biosynthesis; Cysteine and methionine metabolism; Valine, leucine and isoleucine degradation; Valine, leucine and isoleucine biosynthesis; Lysine biosynthesis; Carbapenem biosynthesis; Histidine metabolism; Tryptophan metabolism; Phenylalanine, tyrosine and tryptophan biosynthesis; Novobiocin biosynthesis; Cyanoamino acid metabolism; Starch and sucrose metabolism; Streptomycin biosynthesis; Polyketide sugar unit biosynthesis; Acarbose and validamycin biosynthesis; Glycerophospholipid metabolism; Glyoxylate and dicarboxylate metabolism; Butanoate metabolism; Riboflavin metabolism; Pantothenate and CoA biosynthesis; Porphyrin metabolism; Terpenoid backbone biosynthesis; Biosynthesis of various plant secondary metabolites
